AGORA2 Lactococcus garvieae IPLA 31405: Plant polysaccharide degradation
Organism: Lactococcus garvieae IPLA 31405
3 reactions and 9 genes.
Reactions are grouped by the subsystem they have in other AGORA2 strains.

reaction | equation | compartment | EC | gene rule | PMID
UDP-apiose:apigenin 7-O-beta-D-glucoside 2-O-beta-D-apiofuranosyltransferase | Apigenin 7-O-beta-D-glucoside + UDP-apiose ⇌ Apigenin 7-O-[beta-D-apiosyl-(1->2)-beta-D-glucoside] + H+ + UDP | cytoplasm | - | Y7C_RS02110 | -
Digalacturonate hydrolase | Digalacturonate + H2O ⇌ 2 D-Galacturonate | cytoplasm | - | WP_004256277.1 or Y7C_RS04995 | -
sucrose hydrolyzing enzyme | H2O + Sucrose → D-Fructose + D-glucose | cytoplasm | 3.2.1.26 | I6G86_RS09295 or WP_004258643.1 or WP_004257902.1 or Y7C_RS06765 or WP_004257391.1 or Y7C_RS07595 | -